Nucleotide sugar metabolism in Enterococcus faecium E1162
Subsystem of AGORA2 Enterococcus faecium E1162, a genome-scale metabolic model of Enterococcus faecium E1162, version 2.01. It holds 3 reactions and 8 genes.

1. Glucose-1-Phosphate Thymidylyltransferase (G1PTT), EC 2.7.7.24
   dTTP + D-Glucose 1-phosphate + proton → dTDP-glucose(2-) + Diphosphate  (cytosol)
   Genes: EFME1162_RS13945 or rfbA [WP_002286449.1]

2. DTDPglucose 4, 6-Dehydratase (TDPGDH), EC 4.2.1.46
   dTDP-glucose(2-) → dTDP-4-dehydro-6-deoxy-alpha-D-glucose(2-) + Water  (cytosol)
   Genes: EFME1162_RS20180 or WP_002297059.1 or rfbB [WP_002296544.1] or EFME1162_RS13935

3. ATP:D-ribose-5-phosphate 1-phosphotransferase (R5PPT)
   ATP + alpha-D-Ribose 5-phosphate ⇌ ADP + proton + D-Ribose 1,5-bisphosphate  (cytosol)
   Genes: E6A31_RS10500 [WP_002289675.1] or EFME1162_RS17635